iML1515_predicted_GECKO (SchubertP/DeleteriousGenes): Oxidative Phosphorylation
Organism: Escherichia coli str. K-12 substr. MG1655
85 reactions and 101 genes.

- H+ + NADPH + Oxidized thioredoxin + 0.329805 Thioredoxin reductase => NADP+ + Reduced thioredoxin in the cytosol. Thioredoxin reductase (NADPH) (EC 1.6.4.5, 1.8.1.9), encoded by trxB.
- NAD+ + NADPH + 1.20801 Soluble pyridine nucleotide transhydrogenase => NADH + NADP+ in the cytosol. NAD transhydrogenase (EC 1.6.1.1, 1.6.1.2, 1.6.1.3), encoded by sthA.
- 2 H+ [periplasm] + NADH [cytosol] + NADP+ [cytosol] + 2.37442 NAD(P) transhydrogenase subunit beta [cytosol] + 2.66194 NAD(P) transhydrogenase subunit alpha [cytosol] => 2 H+ [cytosol] + NAD+ [cytosol] + NADPH [cytosol]. NAD(P) transhydrogenase (periplasm) (EC 1.6.1.1), encoded by pntB and pntA.
- H+ + NADPH + Ubiquinone-8 + 0.665095 NADPH:quinone oxidoreductase MdaB => NADP+ + Ubiquinol-8 in the cytosol. NADPH Quinone Reductase (Ubiquinone-8), encoded by mdaB.
- ATP + Diphosphate + 1.32243 Polyphosphate kinase => ADP + Inorganic triphosphate in the cytosol. Polyphosphate kinase, encoded by ppk.
- ATP + Phosphate + 1.11672 Polyphosphate kinase => ADP + Diphosphate in the cytosol. Polyphosphate kinase, encoded by ppk.
- D-Lactate + Ubiquinone-8 + 0.891487 Quinone-dependent D-lactate dehydrogenase => Pyruvate + Ubiquinol-8 in the cytosol. D-lactate dehydrogenase, encoded by dld.
- H2O + Pyruvate + Ubiquinone-8 + 1.47558 Pyruvate dehydrogenase => Acetate + CO2 + Ubiquinol-8 in the cytosol. Pyruvate oxidase, encoded by poxB.
- 2 O2 + Ubiquinol-8 + 0.289386 Probable quinol monooxygenase YgiN => 2 H+ + 2 Superoxide anion + Ubiquinone-8 in the cytosol. Quinol monooxygenase (Ubiquinol-8), encoded by ygiN.
- 4 H+ [cytosol] + 0.5 O2 [cytosol] + Ubiquinol-8 [cytosol] + 0.00977014 Cytochrome bo(3) ubiquinol oxidase subunit 4 [cytosol] + 0.0183748 Cytochrome bo(3) ubiquinol oxidase subunit 3 [cytosol] + 0.0604029 Cytochrome bo(3) ubiquinol oxidase subunit 1 [cytosol] + 0.0283553 Cytochrome bo(3) ubiquinol oxidase subunit 2 [cytosol] => H2O [cytosol] + 4 H+ [periplasm] + Ubiquinone-8 [cytosol]. Cytochrome oxidase bo3 (ubiquinol-8: 4 protons) (periplasm), encoded by cyoD and cyoC and cyoB and cyoA.
- Ubiquinone-8 + Succinate + 0.0974318 Succinate dehydrogenase cytochrome b556 subunit + 0.0876811 Succinate dehydrogenase hydrophobic membrane anchor subunit + 0.438964 Succinate dehydrogenase flavoprotein subunit + 0.182408 Succinate dehydrogenase iron-sulfur subunit => Fumarate + Ubiquinol-8 in the cytosol. Succinate dehydrogenase (irreversible), encoded by sdhC and sdhD and sdhA and sdhB.
- 4 H+ [cytosol] + NADH [cytosol] + Ubiquinone-8 [cytosol] + 0.487742 NADH-quinone oxidoreductase subunit N [cytosol] + 0.529736 NADH-quinone oxidoreductase subunit M [cytosol] + 0.622638 NADH-quinone oxidoreductase subunit L [cytosol] + 0.101636 NADH-quinone oxidoreductase subunit K [cytosol] + 0.186263 NADH-quinone oxidoreductase subunit J [cytosol] + 0.192476 NADH-quinone oxidoreductase subunit I [cytosol] + 0.339434 NADH-quinone oxidoreductase subunit H [cytosol] + 0.939974 NADH-quinone oxidoreductase subunit G [cytosol] + 0.461951 NADH-quinone oxidoreductase subunit F [cytosol] + 0.17422 NADH-quinone oxidoreductase subunit E [cytosol] + 0.639489 NADH-quinone oxidoreductase subunit C/D [cytosol] + 0.234818 NADH-quinone oxidoreductase subunit B [cytosol] + 0.15423 NADH-quinone oxidoreductase subunit A [cytosol] => 3 H+ [periplasm] + NAD+ [cytosol] + Ubiquinol-8 [cytosol]. NADH dehydrogenase (ubiquinone-8 & 3 protons) (periplasm) (EC 1.6.5.3), encoded by nuoN and nuoM and nuoL and nuoK and nuoJ and nuoI and nuoH and nuoG and nuoF and nuoE and nuoC and nuoB and nuoA.
- ATP + CoA + D-Carnitine + 30.3591 Crotonobetaine/carnitine--CoA ligase => ADP + D-carnitinyl-CoA + Phosphate in the cytosol. D-Carnitine-CoA Ligase, encoded by caiC.
- D-carnitinyl-CoA + 0.837672 Carnitinyl-CoA dehydratase => L-Carnitinyl-CoA in the cytosol. Carnitine-CoA racemase (rev) (EC 5.1.1), encoded by caiD.
- L-Carnitinyl-CoA + 0.642555 Carnitinyl-CoA dehydratase => Crotonobetainyl-CoA + H2O in the cytosol. Carnityl-CoA dehydratse (EC 4.2.1.149), encoded by caiD.
- L-Carnitine + Crotonobetainyl-CoA + 0.771098 L-carnitine CoA-transferase => L-Carnitinyl-CoA + Crotonobetaine in the cytosol. Crotonobetainyl-CoA: carnitine CoA transferase (EC 2.8.3.21), encoded by caiB.
- L-Carnitinyl-CoA + 0.837672 Carnitinyl-CoA dehydratase => D-carnitinyl-CoA in the cytosol. Carnitine-CoA racemase (EC 5.1.1), encoded by caiD.
- L-Carnitinyl-CoA + Gamma-butyrobetaine + 1.104 L-carnitine CoA-transferase => Gamma-butyrobetainyl-CoA + L-Carnitine in the cytosol. Gamma-butyrobetainyl-CoA: carnitine CoA transferase (rev) (EC 2.8.3.21), encoded by caiB.
- Gamma-butyrobetainyl-CoA + L-Carnitine + 1.104 L-carnitine CoA-transferase => L-Carnitinyl-CoA + Gamma-butyrobetaine in the cytosol. Gamma-butyrobetainyl-CoA: carnitine CoA transferase (EC 2.8.3.21), encoded by caiB.
- L-Carnitinyl-CoA + Crotonobetaine + 0.771098 L-carnitine CoA-transferase => L-Carnitine + Crotonobetainyl-CoA in the cytosol. Crotonobetainyl-CoA: carnitine CoA transferase (rev) (EC 2.8.3.21), encoded by caiB.
- ATP + CoA + L-Carnitine + 4.86988 Crotonobetaine/carnitine--CoA ligase => ADP + L-Carnitinyl-CoA + Phosphate in the cytosol. Carnitine-CoA Ligase, encoded by caiC.
- Crotonobetainyl-CoA + H2O + 0.642555 Carnitinyl-CoA dehydratase => L-Carnitinyl-CoA in the cytosol. Carnityl-CoA dehydratse (rev) (EC 4.2.1.149), encoded by caiD.
- ATP + CoA + Crotonobetaine + 4.36354 Crotonobetaine/carnitine--CoA ligase => ADP + Crotonobetainyl-CoA + Phosphate in the cytosol. Crotonobetaine-CoA Ligase, encoded by caiC.
- Glycerol 3-phosphate + Ubiquinone-8 + 0.578341 Anaerobic glycerol-3-phosphate dehydrogenase subunit A + 0.444924 Anaerobic glycerol-3-phosphate dehydrogenase subunit B + 0.432672 Anaerobic glycerol-3-phosphate dehydrogenase subunit C => Dihydroxyacetone phosphate + Ubiquinol-8 in the cytosol. Glycerol-3-phosphate dehydrogenase (ubiquinone-8) (iso1), encoded by glpA and glpB and glpC.
- Glycerol 3-phosphate + Ubiquinone-8 + 1.08372 Aerobic glycerol-3-phosphate dehydrogenase => Dihydroxyacetone phosphate + Ubiquinol-8 in the cytosol. Glycerol-3-phosphate dehydrogenase (ubiquinone-8) (iso2), encoded by glpD.
- H+ + NADH + Ubiquinone-8 + 0.576845 Glutathione-regulated potassium-efflux system ancillary protein KefF => NAD+ + Ubiquinol-8 in the cytosol. NADH dehydrogenase (ubiquinone-8 ) (iso1), encoded by kefF.
- H+ + NADH + Ubiquinone-8 + 0.112676 NAD(P)H dehydrogenase => NAD+ + Ubiquinol-8 in the cytosol. NADH dehydrogenase (ubiquinone-8 ) (iso2), encoded by wrbA.
- H+ + NADH + Ubiquinone-8 + 1.69204 Type II NADH:quinone oxidoreductase => NAD+ + Ubiquinol-8 in the cytosol. NADH dehydrogenase (ubiquinone-8 ) (iso3), encoded by ndh.
- H+ + NADH + Ubiquinone-8 + 0.180608 Quinone reductase => NAD+ + Ubiquinol-8 in the cytosol. NADH dehydrogenase (ubiquinone-8 ) (iso4), encoded by yieF.
- ADP [cytosol] + 4 H+ [periplasm] + Phosphate [cytosol] + 0.0135983 ATP synthase epsilon chain [cytosol] + 0.136249 ATP synthase subunit beta [cytosol] + 0.028497 ATP synthase gamma chain [cytosol] + 0.149507 ATP synthase subunit alpha [cytosol] + 0.0174464 ATP synthase subunit delta [cytosol] + 0.0311602 ATP synthase subunit b [cytosol] + 0.0745073 ATP synthase subunit c [cytosol] + 0.0273473 ATP synthase subunit a [cytosol] => ATP [cytosol] + H2O [cytosol] + 3 H+ [cytosol]. ATP synthase (four protons for one ATP) (periplasm) (iso1) (EC 3.6.3.14), encoded by atpC and atpD and atpG and atpA and atpH and atpF and atpE and atpB.
- ADP [cytosol] + 4 H+ [periplasm] + Phosphate [cytosol] + 0.0135983 ATP synthase epsilon chain [cytosol] + 0.136249 ATP synthase subunit beta [cytosol] + 0.028497 ATP synthase gamma chain [cytosol] + 0.149507 ATP synthase subunit alpha [cytosol] + 0.0174464 ATP synthase subunit delta [cytosol] + 0.0311602 ATP synthase subunit b [cytosol] + 0.0745073 ATP synthase subunit c [cytosol] + 0.0273473 ATP synthase subunit a [cytosol] + 0.0123024 ATP synthase protein I [cytosol] => ATP [cytosol] + H2O [cytosol] + 3 H+ [cytosol]. ATP synthase (four protons for one ATP) (periplasm) (iso2) (EC 3.6.3.14), encoded by atpC and atpD and atpG and atpA and atpH and atpF and atpE and atpB and atpI.
- D-Glucose [periplasm] + H2O [periplasm] + Ubiquinone-8 [cytosol] + 2.11372 Quinoprotein glucose dehydrogenase [cytosol] => D-Gluconate [periplasm] + H+ [periplasm] + Ubiquinol-8 [cytosol]. Glucose dehydrogenase (ubiquinone-8 as acceptor) (periplasm) (iso1), encoded by gcd. Closed in the default model.
- D-Glucose [periplasm] + H2O [periplasm] + Ubiquinone-8 [cytosol] + 1.00034 Aldose sugar dehydrogenase YliI [cytosol] => D-Gluconate [periplasm] + H+ [periplasm] + Ubiquinol-8 [cytosol]. Glucose dehydrogenase (ubiquinone-8 as acceptor) (periplasm) (iso2), encoded by yliI. Closed in the default model.
- 2 H+ [cytosol] + 0.5 O2 [cytosol] + Ubiquinol-8 [cytosol] + 1.41825 Cytochrome bd-I ubiquinol oxidase subunit 1 [cytosol] + 1.03443 Cytochrome bd-I ubiquinol oxidase subunit 2 [cytosol] + 0.0984893 Cytochrome bd-I ubiquinol oxidase subunit X [cytosol] => H2O [cytosol] + 2 H+ [periplasm] + Ubiquinone-8 [cytosol]. Cytochrome oxidase bd (ubiquinol-8: 2 protons) (periplasm) (iso1), encoded by cydA and cydB and cydX.
- 2 H+ [cytosol] + 0.5 O2 [cytosol] + Ubiquinol-8 [cytosol] + 1.41131 Cytochrome bd-II ubiquinol oxidase subunit 1 [cytosol] + 1.03372 Cytochrome bd-II ubiquinol oxidase subunit 2 [cytosol] => H2O [cytosol] + 2 H+ [periplasm] + Ubiquinone-8 [cytosol]. Cytochrome oxidase bd (ubiquinol-8: 2 protons) (periplasm) (iso2), encoded by appC and appB.
- L-Lactate + Ubiquinone-8 + 0.451622 Uncharacterized protein YkgE + 0.921376 Uncharacterized electron transport protein YkgF + 0.437884 Uncharacterized protein YkgG => Pyruvate + Ubiquinol-8 in the cytosol. L-Lactate dehydrogenase (ubiquinone) (iso1) (EC 1.1.2.3), encoded by ykgE and ykgF and ykgG.
- L-Lactate + Ubiquinone-8 + 0.220112 L-lactate dehydrogenase => Pyruvate + Ubiquinol-8 in the cytosol. L-Lactate dehydrogenase (ubiquinone) (iso2) (EC 1.1.2.3), encoded by lldD.
- 2 H+ [cytosol] + Nitrate [cytosol] + Ubiquinol-8 [cytosol] + 6.84644 Respiratory nitrate reductase 1 alpha chain [cytosol] + 2.82973 Respiratory nitrate reductase 1 beta chain [cytosol] + 0.644469 Nitrate reductase molybdenum cofactor assembly chaperone NarJ [cytosol] + 1.24254 Respiratory nitrate reductase 1 gamma chain [cytosol] => H2O [cytosol] + 2 H+ [periplasm] + Nitrite [cytosol] + Ubiquinone-8 [cytosol]. Nitrate reductase (Ubiquinol-8) (periplasm) (iso1), encoded by narG and narH and narJ and narI.
- 5 H+ + 3 NADH + Nitrite + 2.46099 Nitrite reductase + 0.32464 Nitrite reductase => 2 H2O + 3 NAD+ + Ammonium in the cytosol. Nitrite Reductase (NADH) (EC 1.7.1.15, 1.7.1.4), encoded by nirB and nirD.
- 2 H+ [cytosol] + Nitrate [cytosol] + Ubiquinol-8 [cytosol] + 0.633967 Respiratory nitrate reductase 2 gamma chain [cytosol] + 0.637451 Probable nitrate reductase molybdenum cofactor assembly chaperone NarW [cytosol] + 1.42685 Respiratory nitrate reductase 2 beta chain [cytosol] + 3.41684 Respiratory nitrate reductase 2 alpha chain [cytosol] => H2O [cytosol] + 2 H+ [periplasm] + Nitrite [cytosol] + Ubiquinone-8 [cytosol]. Nitrate reductase (Ubiquinol-8) (periplasm) (iso2), encoded by narV and narW and narY and narZ.
- Hydrogen [cytosol] + 2 H+ [cytosol] + Ubiquinone-8 [cytosol] + 3.96501 Hydrogenase-1 small chain [cytosol] + 6.45741 Hydrogenase-1 large chain [cytosol] + 1.34488 Probable Ni/Fe-hydrogenase 1 B-type cytochrome subunit [cytosol] => 2 H+ [periplasm] + Ubiquinol-8 [cytosol]. Hydrogenase (ubiquinone-8: 2 protons) (periplasm) (iso1), encoded by hyaA and hyaB and hyaC.
- Hydrogen [cytosol] + 2 H+ [cytosol] + Ubiquinone-8 [cytosol] + 0.682237 Formate hydrogenlyase subunit 7 [cytosol] + 0.494859 Formate hydrogenlyase subunit 6 [cytosol] + 1.58333 Formate hydrogenlyase subunit 5 [cytosol] + 0.8048 Formate hydrogenlyase subunit 4 [cytosol] + 1.56133 Formate hydrogenlyase subunit 3 [cytosol] + 0.532968 Formate hydrogenlyase subunit 2 [cytosol] => 2 H+ [periplasm] + Ubiquinol-8 [cytosol]. Hydrogenase (ubiquinone-8: 2 protons) (periplasm) (iso2), encoded by hycG and hycF and hycE and hycD and hycC and hycB.
- Hydrogen [cytosol] + 2 H+ [cytosol] + Ubiquinone-8 [cytosol] + 3.04537 Hydrogenase-2 large chain [cytosol] + 2.12485 Probable Ni/Fe-hydrogenase 2 b-type cytochrome subunit [cytosol] + 1.75453 Hydrogenase-2 operon protein HybA [cytosol] + 1.93236 Hydrogenase-2 small chain [cytosol] => 2 H+ [periplasm] + Ubiquinol-8 [cytosol]. Hydrogenase (ubiquinone-8: 2 protons) (periplasm) (iso3), encoded by hybC and hybB and hybA and hybO.
- Formate [periplasm] + 2 H+ [cytosol] + Ubiquinone-8 [cytosol] + 8.25753 Formate dehydrogenase, nitrate-inducible, major subunit [cytosol] + 2.35665 Formate dehydrogenase, nitrate-inducible, iron-sulfur subunit [cytosol] + 1.85439 Formate dehydrogenase, nitrate-inducible, cytochrome b556(Fdn) subunit [cytosol] => CO2 [periplasm] + H+ [periplasm] + Ubiquinol-8 [cytosol]. Formate dehydrogenase (quinone-8) (periplasm) (iso1), encoded by fdnG and fdnH and fdnI.
- Formate [periplasm] + 2 H+ [cytosol] + Ubiquinone-8 [cytosol] + 0.599561 Formate dehydrogenase, cytochrome b556(fdo) subunit [cytosol] + 0.80653 Formate dehydrogenase-O iron-sulfur subunit [cytosol] + 2.74242 Formate dehydrogenase-O major subunit [cytosol] => CO2 [periplasm] + H+ [periplasm] + Ubiquinol-8 [cytosol]. Formate dehydrogenase (quinone-8) (periplasm) (iso2), encoded by fdoI and fdoH and fdoG.
- ATP [cytosol] + H2O [cytosol] + 3 H+ [cytosol] + 0.367154 ATP synthase epsilon chain [cytosol] + 3.67873 ATP synthase subunit beta [cytosol] + 0.76942 ATP synthase gamma chain [cytosol] + 4.0367 ATP synthase subunit alpha [cytosol] + 0.471053 ATP synthase subunit delta [cytosol] + 0.841326 ATP synthase subunit b [cytosol] + 2.0117 ATP synthase subunit c [cytosol] + 0.738377 ATP synthase subunit a [cytosol] => ADP [cytosol] + 4 H+ [periplasm] + Phosphate [cytosol]. ATP synthase (four protons for one ATP) (periplasm) (iso1) (rev) (EC 3.6.3.14), encoded by atpC and atpD and atpG and atpA and atpH and atpF and atpE and atpB.
- ATP [cytosol] + H2O [cytosol] + 3 H+ [cytosol] + 0.367154 ATP synthase epsilon chain [cytosol] + 3.67873 ATP synthase subunit beta [cytosol] + 0.76942 ATP synthase gamma chain [cytosol] + 4.0367 ATP synthase subunit alpha [cytosol] + 0.471053 ATP synthase subunit delta [cytosol] + 0.841326 ATP synthase subunit b [cytosol] + 2.0117 ATP synthase subunit c [cytosol] + 0.738377 ATP synthase subunit a [cytosol] + 0.332164 ATP synthase protein I [cytosol] => ADP [cytosol] + 4 H+ [periplasm] + Phosphate [cytosol]. ATP synthase (four protons for one ATP) (periplasm) (iso2) (rev) (EC 3.6.3.14), encoded by atpC and atpD and atpG and atpA and atpH and atpF and atpE and atpB and atpI.
- 2-Demethylmenaquinone 8 + Glycerol 3-phosphate + 0.578341 Anaerobic glycerol-3-phosphate dehydrogenase subunit A + 0.444924 Anaerobic glycerol-3-phosphate dehydrogenase subunit B + 0.432672 Anaerobic glycerol-3-phosphate dehydrogenase subunit C => 2-Demethylmenaquinol 8 + Dihydroxyacetone phosphate in the cytosol. Glycerol-3-phosphate dehydrogenase (demethylmenaquinone-8) (EC 1.1.99.5), encoded by glpA and glpB and glpC.
- 2-Demethylmenaquinol 8 + H+ + Trimethylamine N-oxide + 0.942535 Dimethyl sulfoxide reductase DmsA + 0.238441 Anaerobic dimethyl sulfoxide reductase chain B + 0.321404 Anaerobic dimethyl sulfoxide reductase chain C => 2-Demethylmenaquinone 8 + H2O + Trimethylamine in the cytosol. Trimethylamine N-oxide reductase (demethylmenaquinol 8), encoded by dmsA and dmsB and dmsC.
- 2-Demethylmenaquinone 8 + H+ + NADPH + 0.665095 NADPH:quinone oxidoreductase MdaB => 2-Demethylmenaquinol 8 + NADP+ in the cytosol. NADPH Quinone Reductase (2-Demethylmenaquinone-8), encoded by mdaB.
- 2-Demethylmenaquinol 8 + Dimethyl sulfoxide + 0.942535 Dimethyl sulfoxide reductase DmsA + 0.238441 Anaerobic dimethyl sulfoxide reductase chain B + 0.321404 Anaerobic dimethyl sulfoxide reductase chain C => 2-Demethylmenaquinone 8 + Dimethyl sulfide + H2O in the cytosol. Dimethyl sulfoxide reductase (Demethylmenaquinol 8), encoded by dmsA and dmsB and dmsC.
- 2-Demethylmenaquinone 8 [cytosol] + 4 H+ [cytosol] + NADH [cytosol] + 0.487742 NADH-quinone oxidoreductase subunit N [cytosol] + 0.529736 NADH-quinone oxidoreductase subunit M [cytosol] + 0.622638 NADH-quinone oxidoreductase subunit L [cytosol] + 0.101636 NADH-quinone oxidoreductase subunit K [cytosol] + 0.186263 NADH-quinone oxidoreductase subunit J [cytosol] + 0.192476 NADH-quinone oxidoreductase subunit I [cytosol] + 0.339434 NADH-quinone oxidoreductase subunit H [cytosol] + 0.939974 NADH-quinone oxidoreductase subunit G [cytosol] + 0.461951 NADH-quinone oxidoreductase subunit F [cytosol] + 0.17422 NADH-quinone oxidoreductase subunit E [cytosol] + 0.639489 NADH-quinone oxidoreductase subunit C/D [cytosol] + 0.234818 NADH-quinone oxidoreductase subunit B [cytosol] + 0.15423 NADH-quinone oxidoreductase subunit A [cytosol] => 2-Demethylmenaquinol 8 [cytosol] + 3 H+ [periplasm] + NAD+ [cytosol]. NADH dehydrogenase (demethylmenaquinone-8 & 3 protons) (periplasm) (EC 1.6.5.3), encoded by nuoN and nuoM and nuoL and nuoK and nuoJ and nuoI and nuoH and nuoG and nuoF and nuoE and nuoC and nuoB and nuoA.
- 2-Demethylmenaquinol 8 [cytosol] + Dimethyl sulfoxide [periplasm] + 2.16774 Trimethylamine-N-oxide reductase 2 [cytosol] + 0.981628 Cytochrome c-type protein TorY [cytosol] => 2-Demethylmenaquinone 8 [cytosol] + Dimethyl sulfide [periplasm] + H2O [periplasm]. Dimethyl sulfoxide reductase (Demethylmenaquinol 8) (periplasm), encoded by torZ and torY.
- 2-Demethylmenaquinone 8 + H+ + NADH + 0.576845 Glutathione-regulated potassium-efflux system ancillary protein KefF => 2-Demethylmenaquinol 8 + NAD+ in the cytosol. NADH dehydrogenase (demethylmenaquinone-8 & 0 protons) (iso1), encoded by kefF.
- 2-Demethylmenaquinol 8 [cytosol] + H+ [periplasm] + Trimethylamine N-oxide [periplasm] + 1.06255 Cytochrome c-type protein TorC [cytosol] + 2.30156 Trimethylamine-N-oxide reductase 1 [cytosol] => 2-Demethylmenaquinone 8 [cytosol] + H2O [periplasm] + Trimethylamine [periplasm]. Trimethylamine N-oxide reductase (demethylmenaquinol 8) (periplasm) (iso1), encoded by torC and torA.
- 2-Demethylmenaquinone 8 + H+ + NADH + 0.112676 NAD(P)H dehydrogenase => 2-Demethylmenaquinol 8 + NAD+ in the cytosol. NADH dehydrogenase (demethylmenaquinone-8 & 0 protons) (iso2), encoded by wrbA.
- 2-Demethylmenaquinol 8 [cytosol] + H+ [periplasm] + Trimethylamine N-oxide [periplasm] + 2.16774 Trimethylamine-N-oxide reductase 2 [cytosol] + 0.981628 Cytochrome c-type protein TorY [cytosol] => 2-Demethylmenaquinone 8 [cytosol] + H2O [periplasm] + Trimethylamine [periplasm]. Trimethylamine N-oxide reductase (demethylmenaquinol 8) (periplasm) (iso2), encoded by torZ and torY.
- 2-Demethylmenaquinone 8 + H+ + NADH + 1.69204 Type II NADH:quinone oxidoreductase => 2-Demethylmenaquinol 8 + NAD+ in the cytosol. NADH dehydrogenase (demethylmenaquinone-8 & 0 protons) (iso3), encoded by ndh.
- 2-Demethylmenaquinone 8 + H+ + NADH + 0.180608 Quinone reductase => 2-Demethylmenaquinol 8 + NAD+ in the cytosol. NADH dehydrogenase (demethylmenaquinone-8 & 0 protons) (iso4), encoded by yieF.
- 2-Demethylmenaquinone 8 [cytosol] + Hydrogen [cytosol] + 2 H+ [cytosol] + 3.96501 Hydrogenase-1 small chain [cytosol] + 6.45741 Hydrogenase-1 large chain [cytosol] + 1.34488 Probable Ni/Fe-hydrogenase 1 B-type cytochrome subunit [cytosol] => 2-Demethylmenaquinol 8 [cytosol] + 2 H+ [periplasm]. Hydrogenase (Demethylmenaquinone-8: 2 protons) (periplasm) (iso1) (EC 1.18.99.1), encoded by hyaA and hyaB and hyaC.
- 2-Demethylmenaquinone 8 [cytosol] + Hydrogen [cytosol] + 2 H+ [cytosol] + 3.04537 Hydrogenase-2 large chain [cytosol] + 2.12485 Probable Ni/Fe-hydrogenase 2 b-type cytochrome subunit [cytosol] + 1.75453 Hydrogenase-2 operon protein HybA [cytosol] + 1.93236 Hydrogenase-2 small chain [cytosol] => 2-Demethylmenaquinol 8 [cytosol] + 2 H+ [periplasm]. Hydrogenase (Demethylmenaquinone-8: 2 protons) (periplasm) (iso2) (EC 1.18.99.1), encoded by hybC and hybB and hybA and hybO.
- Glycerol 3-phosphate + Menaquinone 8 + 0.578341 Anaerobic glycerol-3-phosphate dehydrogenase subunit A + 0.444924 Anaerobic glycerol-3-phosphate dehydrogenase subunit B + 0.432672 Anaerobic glycerol-3-phosphate dehydrogenase subunit C => Dihydroxyacetone phosphate + Menaquinol 8 in the cytosol. Glycerol-3-phosphate dehydrogenase (menaquinone-8), encoded by glpA and glpB and glpC.
- Dimethyl sulfoxide [periplasm] + Menaquinol 8 [cytosol] + 2.16774 Trimethylamine-N-oxide reductase 2 [cytosol] + 0.981628 Cytochrome c-type protein TorY [cytosol] => Dimethyl sulfide [periplasm] + H2O [periplasm] + Menaquinone 8 [cytosol]. Dimethyl sulfoxide reductase (Menaquinol 8) (periplasm), encoded by torZ and torY.
- H+ + Menaquinone 8 + NADPH + 0.665095 NADPH:quinone oxidoreductase MdaB => Menaquinol 8 + NADP+ in the cytosol. NADPH Quinone Reductase (Menaquinone-8), encoded by mdaB.
- 2 H+ [cytosol] + Menaquinol 8 [cytosol] + 0.5 O2 [cytosol] + 1.41131 Cytochrome bd-II ubiquinol oxidase subunit 1 [cytosol] + 1.03372 Cytochrome bd-II ubiquinol oxidase subunit 2 [cytosol] => H2O [cytosol] + 2 H+ [periplasm] + Menaquinone 8 [cytosol]. Cytochrome oxidase bd (menaquinol-8: 2 protons) (periplasm), encoded by appC and appB.
- 4 H+ [cytosol] + Menaquinone 8 [cytosol] + NADH [cytosol] + 0.487742 NADH-quinone oxidoreductase subunit N [cytosol] + 0.529736 NADH-quinone oxidoreductase subunit M [cytosol] + 0.622638 NADH-quinone oxidoreductase subunit L [cytosol] + 0.101636 NADH-quinone oxidoreductase subunit K [cytosol] + 0.186263 NADH-quinone oxidoreductase subunit J [cytosol] + 0.192476 NADH-quinone oxidoreductase subunit I [cytosol] + 0.339434 NADH-quinone oxidoreductase subunit H [cytosol] + 0.939974 NADH-quinone oxidoreductase subunit G [cytosol] + 0.461951 NADH-quinone oxidoreductase subunit F [cytosol] + 0.17422 NADH-quinone oxidoreductase subunit E [cytosol] + 0.639489 NADH-quinone oxidoreductase subunit C/D [cytosol] + 0.234818 NADH-quinone oxidoreductase subunit B [cytosol] + 0.15423 NADH-quinone oxidoreductase subunit A [cytosol] => 3 H+ [periplasm] + Menaquinol 8 [cytosol] + NAD+ [cytosol]. NADH dehydrogenase (menaquinone-8 & 3 protons) (periplasm) (EC 1.6.5.3), encoded by nuoN and nuoM and nuoL and nuoK and nuoJ and nuoI and nuoH and nuoG and nuoF and nuoE and nuoC and nuoB and nuoA.
- Menaquinol 8 + 2 O2 + 0.289386 Probable quinol monooxygenase YgiN => 2 H+ + Menaquinone 8 + 2 Superoxide anion in the cytosol. Quinol monooxygenase (menaquinol 8), encoded by ygiN.
- H+ + Menaquinone 8 + NADH + 0.576845 Glutathione-regulated potassium-efflux system ancillary protein KefF => Menaquinol 8 + NAD+ in the cytosol. NADH dehydrogenase (menaquinone-8 & 0 protons) (iso1), encoded by kefF.
- Dimethyl sulfoxide + Menaquinol 8 + 0.942535 Dimethyl sulfoxide reductase DmsA + 0.238441 Anaerobic dimethyl sulfoxide reductase chain B + 0.321404 Anaerobic dimethyl sulfoxide reductase chain C => Dimethyl sulfide + H2O + Menaquinone 8 in the cytosol. Dimethyl sulfoxide reductase (Menaquinol 8) (iso1), encoded by dmsA and dmsB and dmsC.
- H+ + Menaquinone 8 + NADH + 0.112676 NAD(P)H dehydrogenase => Menaquinol 8 + NAD+ in the cytosol. NADH dehydrogenase (menaquinone-8 & 0 protons) (iso2), encoded by wrbA.
- Dimethyl sulfoxide + Menaquinol 8 + 4.59584 Putative dimethyl sulfoxide reductase chain YnfE + 4.60644 Probable dimethyl sulfoxide reductase chain YnfF + 1.16468 Probable anaerobic dimethyl sulfoxide reductase chain YnfG + 1.56253 Anaerobic dimethyl sulfoxide reductase chain YnfH => Dimethyl sulfide + H2O + Menaquinone 8 in the cytosol. Dimethyl sulfoxide reductase (Menaquinol 8) (iso2), encoded by ynfE and ynfF and ynfG and ynfH.
- H+ + Menaquinone 8 + NADH + 1.69204 Type II NADH:quinone oxidoreductase => Menaquinol 8 + NAD+ in the cytosol. NADH dehydrogenase (menaquinone-8 & 0 protons) (iso3), encoded by ndh.
- H+ + Menaquinol 8 + Trimethylamine N-oxide + 0.942535 Dimethyl sulfoxide reductase DmsA + 0.238441 Anaerobic dimethyl sulfoxide reductase chain B + 0.321404 Anaerobic dimethyl sulfoxide reductase chain C => H2O + Menaquinone 8 + Trimethylamine in the cytosol. Trimethylamine N-oxide reductase (menaquinol 8) (iso1), encoded by dmsA and dmsB and dmsC.
- H+ + Menaquinone 8 + NADH + 0.180608 Quinone reductase => Menaquinol 8 + NAD+ in the cytosol. NADH dehydrogenase (menaquinone-8 & 0 protons) (iso4), encoded by yieF.
- H+ + Menaquinol 8 + Trimethylamine N-oxide + 4.59584 Putative dimethyl sulfoxide reductase chain YnfE + 4.60644 Probable dimethyl sulfoxide reductase chain YnfF + 1.16468 Probable anaerobic dimethyl sulfoxide reductase chain YnfG + 1.56253 Anaerobic dimethyl sulfoxide reductase chain YnfH => H2O + Menaquinone 8 + Trimethylamine in the cytosol. Trimethylamine N-oxide reductase (menaquinol 8) (iso2), encoded by ynfE and ynfF and ynfG and ynfH.
- Hydrogen [cytosol] + 2 H+ [cytosol] + Menaquinone 8 [cytosol] + 3.96501 Hydrogenase-1 small chain [cytosol] + 6.45741 Hydrogenase-1 large chain [cytosol] + 1.34488 Probable Ni/Fe-hydrogenase 1 B-type cytochrome subunit [cytosol] => 2 H+ [periplasm] + Menaquinol 8 [cytosol]. Hydrogenase (menaquinone8: 2 protons) (periplasm) (iso1), encoded by hyaA and hyaB and hyaC.
- 2 H+ [cytosol] + Menaquinol 8 [cytosol] + Nitrate [cytosol] + 6.84644 Respiratory nitrate reductase 1 alpha chain [cytosol] + 2.82973 Respiratory nitrate reductase 1 beta chain [cytosol] + 0.644469 Nitrate reductase molybdenum cofactor assembly chaperone NarJ [cytosol] + 1.24254 Respiratory nitrate reductase 1 gamma chain [cytosol] => H2O [cytosol] + 2 H+ [periplasm] + Menaquinone 8 [cytosol] + Nitrite [cytosol]. Nitrate reductase (Menaquinol-8) (periplasm) (iso1), encoded by narG and narH and narJ and narI.
- Hydrogen [cytosol] + 2 H+ [cytosol] + Menaquinone 8 [cytosol] + 3.04537 Hydrogenase-2 large chain [cytosol] + 2.12485 Probable Ni/Fe-hydrogenase 2 b-type cytochrome subunit [cytosol] + 1.75453 Hydrogenase-2 operon protein HybA [cytosol] + 1.93236 Hydrogenase-2 small chain [cytosol] => 2 H+ [periplasm] + Menaquinol 8 [cytosol]. Hydrogenase (menaquinone8: 2 protons) (periplasm) (iso2), encoded by hybC and hybB and hybA and hybO.
- 2 H+ [cytosol] + Menaquinol 8 [cytosol] + Nitrate [cytosol] + 0.633967 Respiratory nitrate reductase 2 gamma chain [cytosol] + 0.637451 Probable nitrate reductase molybdenum cofactor assembly chaperone NarW [cytosol] + 1.42685 Respiratory nitrate reductase 2 beta chain [cytosol] + 3.41684 Respiratory nitrate reductase 2 alpha chain [cytosol] => H2O [cytosol] + 2 H+ [periplasm] + Menaquinone 8 [cytosol] + Nitrite [cytosol]. Nitrate reductase (Menaquinol-8) (periplasm) (iso2), encoded by narV and narW and narY and narZ.
- L-Lactate + Menaquinone 8 + 0.451622 Uncharacterized protein YkgE + 0.921376 Uncharacterized electron transport protein YkgF + 0.437884 Uncharacterized protein YkgG => Menaquinol 8 + Pyruvate in the cytosol. L-Lactate dehydrogenase (menaquinone) (iso1) (EC 1.1.2.3), encoded by ykgE and ykgF and ykgG.
- H+ [periplasm] + Menaquinol 8 [cytosol] + Trimethylamine N-oxide [periplasm] + 1.06255 Cytochrome c-type protein TorC [cytosol] + 2.30156 Trimethylamine-N-oxide reductase 1 [cytosol] => H2O [periplasm] + Menaquinone 8 [cytosol] + Trimethylamine [periplasm]. Trimethylamine N-oxide reductase (menaquinol 8) (periplasm) (iso1), encoded by torC and torA.
- L-Lactate + Menaquinone 8 + 0.220112 L-lactate dehydrogenase => Menaquinol 8 + Pyruvate in the cytosol. L-Lactate dehydrogenase (menaquinone) (iso2) (EC 1.1.2.3), encoded by lldD.
- H+ [periplasm] + Menaquinol 8 [cytosol] + Trimethylamine N-oxide [periplasm] + 2.16774 Trimethylamine-N-oxide reductase 2 [cytosol] + 0.981628 Cytochrome c-type protein TorY [cytosol] => H2O [periplasm] + Menaquinone 8 [cytosol] + Trimethylamine [periplasm]. Trimethylamine N-oxide reductase (menaquinol 8) (periplasm) (iso2), encoded by torZ and torY.
- Formate [periplasm] + 2 H+ [cytosol] + Menaquinone 8 [cytosol] + 8.25753 Formate dehydrogenase, nitrate-inducible, major subunit [cytosol] + 2.35665 Formate dehydrogenase, nitrate-inducible, iron-sulfur subunit [cytosol] + 1.85439 Formate dehydrogenase, nitrate-inducible, cytochrome b556(Fdn) subunit [cytosol] => CO2 [periplasm] + H+ [periplasm] + Menaquinol 8 [cytosol]. Formate Dehydrogenase (menaquinone-8) (periplasm) (iso1), encoded by fdnG and fdnH and fdnI.
- Formate [periplasm] + 2 H+ [cytosol] + Menaquinone 8 [cytosol] + 0.599561 Formate dehydrogenase, cytochrome b556(fdo) subunit [cytosol] + 0.80653 Formate dehydrogenase-O iron-sulfur subunit [cytosol] + 2.74242 Formate dehydrogenase-O major subunit [cytosol] => CO2 [periplasm] + H+ [periplasm] + Menaquinol 8 [cytosol]. Formate Dehydrogenase (menaquinone-8) (periplasm) (iso2), encoded by fdoI and fdoH and fdoG.

Genes: poxB, glpA, glpB, glpC, caiB, caiD, dmsA, dmsB, dmsC, trxB, sthA, nirB, nirD, pntB, pntA, torZ, torY, appC, appB, mdaB, ppk, dld, ygiN, cyoD, cyoC, cyoB, cyoA, sdhC, sdhD, sdhA, sdhB, nuoN, nuoM, nuoL, nuoK, nuoJ, nuoI, nuoH, nuoG, nuoF, nuoE, nuoC, nuoB, nuoA, caiC, glpD, kefF, wrbA, ndh, yieF, ynfE, ynfF, ynfG, ynfH, narG, narH, narJ, narI, narV, narW, narY, narZ, torC, torA, atpC, atpD, atpG, atpA, atpH, atpF, atpE, atpB, atpI, gcd, yliI, hyaA, hyaB, hyaC, hybC, hybB, hybA, hybO, cydA, cydB, cydX, ykgE, ykgF, ykgG, lldD, hycG, hycF, hycE, hycD, hycC, hycB, fdnG, fdnH, fdnI, fdoI, fdoH, fdoG